# Ascorbate and aldarate metabolism - Streptococcus gallolyticus subsp. gallolyticus ATCC BAA-2069
KEGG pathway sgg00053
Organism: Streptococcus gallolyticus subsp. gallolyticus ATCC BAA-2069 (Prokaryotes > Bacteria > Bacilli > Streptococcus)
The steps and any description are KEGG's general ones. This genome's genes are matched to them by orthology.
Only part of this genome's gene assignments is listed here.
Class: Metabolism > Carbohydrate metabolism

Ascorbate degradation, ascorbate => D-xylulose-5P (module M00550, complete in this genome)
Step 1: Ascorbate => L-Ascorbate 6-phosphate. Protein N(pi)-phospho-L-histidine + Ascorbate <=> Protein histidine + L-Ascorbate 6-phosphate (R07671, EC 2.7.1.194). Catalysed by ascorbate PTS system EIIA or EIIAB component: SGGBAA2069_c21230; ascorbate PTS system EIIC component: ulaA1 (SGGBAA2069_c21250).
Step 2: L-Ascorbate 6-phosphate => 3-Dehydro-L-gulonate 6-phosphate. Reaction R07677.
Step 3: 3-Dehydro-L-gulonate 6-phosphate => L-Xylulose 5-phosphate. 3-Dehydro-L-gulonate 6-phosphate + H+ <=> L-Xylulose 5-phosphate + CO2 (R07125, EC 4.1.1.85). Catalysed by 3-dehydro-L-gulonate-6-phosphate decarboxylase: ulaD (SGGBAA2069_c21220).
Step 4: L-Xylulose 5-phosphate => L-Ribulose 5-phosphate. Reaction R03244.
Step 5: L-Ribulose 5-phosphate <=> D-Xylulose 5-phosphate (R05850, EC 5.1.3.4). Catalysed by L-ribulose-5-phosphate 4-epimerase: araD (SGGBAA2069_c21200).

Modules complete in this genome
* Ascorbate degradation, ascorbate => D-xylulose-5P (M00550)
